Citrate cycle (TCA cycle) in Saccharomyces cerevisiae S288C
Subsystem of The Consensus Genome-Scale Metabolic Model of Yeast (hongzhonglu/digital_cell_course), a genome-scale metabolic model of Saccharomyces cerevisiae S288C. It holds 17 reactions and 24 genes.

1. citrate to cis-aconitate(3-), cytoplasmic (r_0303), EC 4.2.1.3
   citrate <-> cis-aconitate + H2O  (cytoplasm)
   Genes: ACO1 [YLR304C]
   Evidence: PMID 15975908

2. cis-aconitate(3-) to isocitrate (r_2305), EC 4.2.1.3
   cis-aconitate + H2O <-> isocitrate  (cytoplasm)
   Genes: ACO1 [YLR304C]
   Evidence: PMID 15975908

3. isocitrate dehydrogenase (NADP) (r_0659), EC 1.1.1.42
   isocitrate + NADP(+) <-> 2-oxoglutarate + CO2 + NADPH  (cytoplasm)
   Genes: IDP2 [YLR174W]
   Evidence: PMID 9175438

4. fumarase, cytoplasmic (r_0452), EC 4.2.1.2
   fumarate + H2O <-> (S)-malate  (cytoplasm)
   Genes: FUM1 [YPL262W]
   Evidence: PMID 11585823, 20231875

5. malate dehydrogenase, cytoplasmic (r_0714), EC 1.1.1.37
   (S)-malate + NAD <-> H+ + NADH + oxaloacetate  (cytoplasm)
   Genes: MDH2 [YOL126C]
   Evidence: PMID 11914276

6. malate dehydrogenase (r_0713), EC 1.1.1.37
   (S)-malate + NAD <-> H+ + NADH + oxaloacetate  (mitochondrion)
   Genes: MDH1 [YKL085W]
   Evidence: PMID 9175438

7. citrate synthase (r_0300), EC 2.3.3.1
   acetyl-CoA + H2O + oxaloacetate -> citrate + CoA + H+  (mitochondrion)
   Genes: CIT1 [YNR001C] or CIT3 [YPR001W]
   Evidence: PMID 9140965

8. citrate to cis-aconitate(3-) (r_0302), EC 4.2.1.3
   citrate <-> cis-aconitate + H2O  (mitochondrion)
   Genes: ACO1 [YLR304C]
   Evidence: PMID 21623372

9. cis-aconitate(3-) to isocitrate (r_0280), EC 4.2.1.3
   cis-aconitate + H2O <-> isocitrate  (mitochondrion)
   Genes: ACO1 [YLR304C]
   Evidence: PMID 21623372

10. isocitrate dehydrogenase (NAD+) (r_0658), EC 1.1.1.41
   isocitrate + NAD -> 2-oxoglutarate + CO2 + NADH  (mitochondrion)
   Genes: IDH1 [YNL037C] and IDH2 [YOR136W]
   Evidence: PMID 1644826

11. oxoglutarate dehydrogenase (lipoamide) (r_0832), EC 1.2.4.2, 1.8.1.4, 2.3.1.61
   2-oxoglutarate + H+ + lipoamide -> CO2 + S(8)-succinyldihydrolipoamide  (mitochondrion)
   Genes: (KGD2 [YDR148C] and LPD1 [YFL018C] and KGD1 [YIL125W] and KGD4 [YFR049W]) or (KGD2 [YDR148C] and LPD1 [YFL018C] and KGD1 [YIL125W])
   Evidence: PMID 10224250

12. oxoglutarate dehydrogenase (dihydrolipoamide S-succinyltransferase) (r_0831), EC 1.2.4.2, 1.8.1.4, 2.3.1.61
   CoA + S(8)-succinyldihydrolipoamide -> dihydrolipoamide + succinyl-CoA  (mitochondrion)
   Genes: (KGD2 [YDR148C] and LPD1 [YFL018C] and KGD1 [YIL125W] and KGD4 [YFR049W]) or (KGD2 [YDR148C] and LPD1 [YFL018C] and KGD1 [YIL125W])
   Evidence: PMID 2178788

13. succinate-CoA ligase (ADP-forming) (r_1022), EC 6.2.1.5
   ADP + phosphate + succinyl-CoA -> ATP + CoA + succinate  (mitochondrion)
   Genes: LSC2 [YGR244C] and LSC1 [YOR142W]
   Evidence: PMID 9874242

14. fumarate reductase (r_0454), EC 1.3.1.6
   FADH2 + fumarate <-> FAD + H+ + succinate  (mitochondrion)
   Genes: FRD1 [YEL047C]
   Evidence: PMID 22672422, 8946166, 9587404
   Note: model.S(606,350) curated (PR #222)

15. succinate dehydrogenase (ubiquinone-6) (r_1021), EC 1.3.5.1
   succinate + ubiquinone-6 <-> fumarate + ubiquinol-6  (mitochondrion)
   Genes: (SDH4 [YDR178W] and SDH9 [YJL045W] and SDH3 [YKL141W] and SDH2 [YLL041C]) or (SDH4 [YDR178W] and SDH3 [YKL141W] and SDH1 [YKL148C] and SDH2 [YLL041C]) or (SHH4 [YLR164W] and SDH9 [YJL045W] and SDH3 [YKL141W] and SDH2 [YLL041C])
   Evidence: PMID 9929002

16. isocitrate dehydrogenase (r_2131), EC 1.1.1.42
   isocitrate + NADP(+) -> 2-oxoglutarate + CO2 + NADPH  (mitochondrion)
   Genes: IDP1 [YDL066W]
   Evidence: PMID 1989987, 8099357

17. malate dehydrogenase, peroxisomal (r_0715), EC 1.1.1.37
   (S)-malate + NAD <-> H+ + NADH + oxaloacetate  (peroxisome)
   Genes: MDH3 [YDL078C]
   Evidence: PMID 9175438

Genes: ACO1, CIT1, CIT3, FUM1, FRD1, IDH1, IDH2, IDP2, MDH1, MDH2, MDH3, KGD2, LPD1, KGD1, KGD4, SDH4, SDH9, SDH3, SDH2, SDH1, SHH4, LSC2, LSC1, IDP1